One subsystem of Path2Models BMID000000141570, a genome-scale metabolic model of Methylobacterium nodulans (strain ORS2060 / LMG 21967): 14 reactions and 51 genes.
The model assigns no subsystems; reactions are grouped by the KEGG pathway of their KEGG reaction, so a group may be only a fragment of its pathway. Arrows are two-way because the pipeline did not curate directions.

- H2O + crotonoyl-CoA(4-) <=> (S)-3-hydroxybutanoyl-CoA(4-) in the intracellular. (S)-3-Hydroxybutanoyl-CoA hydro-lyase (EC 4.2.1.-, 4.2.1.116, 4.2.1.17, 4.2.1.55), encoded by Mnod_0153 or Mnod_5242 or Mnod_7569 or MetaCyc_GCZK_8549_MONOMER or MetaCyc_GCZK_8754_MONOMER or MetaCyc_GCZK_147_MONOMER or MetaCyc_GCZK_154_MONOMER or MetaCyc_GCZK_659_MONOMER or MetaCyc_GCZK_815_MONOMER or MetaCyc_GCZK_1171_MONOMER or MetaCyc_GCZK_1215_MONOMER or MetaCyc_GCZK_2796_MONOMER or MetaCyc_GCZK_2866_MONOMER or MetaCyc_GCZK_3308_MONOMER or MetaCyc_GCZK_3327_MONOMER or MetaCyc_GCZK_3387_MONOMER or MetaCyc_GCZK_3391_MONOMER or MetaCyc_GCZK_3508_MONOMER or MetaCyc_GCZK_4018_MONOMER or MetaCyc_GCZK_5582_MONOMER or MetaCyc_GCZK_6528_MONOMER or MetaCyc_GCZK_7656_MONOMER.
- H(+) + NADH(2-) + acetoacetyl-CoA(4-) <=> (S)-3-hydroxybutanoyl-CoA(4-) + NAD(+) in the intracellular. (S)-3-Hydroxybutanoyl-CoA:NAD+ oxidoreductase (EC 1.1.1.157, 1.1.1.211, 1.1.1.35), encoded by Mnod_3360 or Mnod_5242 or Mnod_5442 or Mnod_0462 or Mnod_5261.
- H2O + NAD(+) + 4-trimethylammoniobutanal <=> 2 H(+) + NADH(2-) + 4-(trimethylammonio)butanoate in the intracellular. 4-Trimethylammoniobutanal:NAD+ 1-oxidoreductase (EC 1.2.1.3, 1.2.1.47), encoded by Mnod_0239 or Mnod_1585 or Mnod_2908 or Mnod_6789 or Mnod_7559 or Mnod_8483.
- H(+) + NADH(2-) + crotonoyl-CoA(4-) <=> butanoyl-CoA + NAD(+) in the intracellular. Butanoyl-CoA:(acceptor) 2,3-oxidoreductase (EC 1.3.1.44, 1.3.8.1, 1.3.99.2), encoded by Mnod_1203 or Mnod_4418 or Mnod_4672 or Mnod_6788 or MetaCyc_GCZK_39_MONOMER.
- H(+) + crotonoyl-CoA(4-) + NADPH <=> butanoyl-CoA + NADP(+) in the intracellular. butanoyl-CoA:NADP+ 2,3-oxidoreductase (EC 1.3.1.86), no gene assigned.
- H(+) + NADH(2-) + NH4(+) + (5S)-5-amino-3-oxohexanoic acid zwitterion <=> (3S,5S)-3,5-diammoniohexanoate + H2O + NAD(+) in the intracellular. L-erythro-3,5-diaminohexanoate:NAD+ oxidoreductase (deaminating) (EC 1.4.1.11, 1.4.1.-), no gene assigned.
- (3S)-3,6-diammoniohexanoate <=> (3S,5S)-3,5-diammoniohexanoate in the intracellular. (3S)-3,6-Diaminohexanoate 5,6-aminomutase (EC 5.4.3.3), no gene assigned.
- CoA + acetoacetyl-CoA(4-) <=> 2 acetyl-CoA(4-) in the intracellular. Acetyl-CoA:acetyl-CoA C-acetyltransferase (EC 2.3.1.16, 2.3.1.9), encoded by Mnod_3077 or Mnod_3980 or Mnod_4781 or Mnod_5240 or Mnod_5443 or Mnod_5917 or Mnod_6744 or Mnod_7471.
- a 2-oxocarboxylate + D-lysinium(1+) <=> a D-amino acid + 6-amino-2-oxohexanoic acid zwitterion in the intracellular. D-Lysine:2-oxocarboxylate aminotransferase (EC 2.6.1.21), encoded by Mnod_7579.
- 2 H(+) + 2-oxoadipate(2-) + Enzyme N6-(lipoyl)lysine <=> CO(2) + [Dihydrolipoyllysine-residue succinyltransferase] S-glutaryldihydrolipoyllysine in the intracellular. 2-Oxoadipate:lipoamde 2-oxidoreductase(decarboxylating and acceptor-succinylating) (EC 1.2.4.2), encoded by Mnod_1126.
- dihydrolipoylprotein + glutaryl-CoA(5-) <=> CoA + [Dihydrolipoyllysine-residue succinyltransferase] S-glutaryldihydrolipoyllysine in the intracellular. Glutaryl-CoA:dihydrolipoamide S-succinyltransferase (EC 2.3.1.61), encoded by Mnod_1128.
- CO(2) + crotonoyl-CoA(4-) + a reduced electron-transfer flavoprotein <=> Electron-transferring flavoprotein + glutaryl-CoA(5-) in the intracellular. Glutaryl-CoA:(acceptor) 2,3-oxidoreductase (decarboxylating) (EC 1.3.8.6, 1.3.99.7), encoded by Mnod_1268.
- L-lysinium(1+) <=> (3S)-3,6-diammoniohexanoate in the intracellular. L-Lysine 2,3-aminomutase (EC 5.4.3.2), encoded by Mnod_1886 or MetaCyc_GCZK_1900_MONOMER.
- NH4(+) + crotonoyl-CoA(4-) <=> L-3-aminobutanoyl-CoA(3-) in the intracellular. L-3-Aminobutyryl-CoA ammonia-lyase (EC 4.3.1.14), no gene assigned.

Genes: Mnod_3360, Mnod_5242, Mnod_5442, Mnod_0462, Mnod_5261, Mnod_0153, Mnod_7569, MetaCyc_GCZK_8549_MONOMER, MetaCyc_GCZK_8754_MONOMER, MetaCyc_GCZK_147_MONOMER, MetaCyc_GCZK_154_MONOMER, MetaCyc_GCZK_659_MONOMER, MetaCyc_GCZK_815_MONOMER, MetaCyc_GCZK_1171_MONOMER, MetaCyc_GCZK_1215_MONOMER, MetaCyc_GCZK_2796_MONOMER, MetaCyc_GCZK_2866_MONOMER, MetaCyc_GCZK_3308_MONOMER, MetaCyc_GCZK_3327_MONOMER, MetaCyc_GCZK_3387_MONOMER, MetaCyc_GCZK_3391_MONOMER, MetaCyc_GCZK_3508_MONOMER, MetaCyc_GCZK_4018_MONOMER, MetaCyc_GCZK_5582_MONOMER, MetaCyc_GCZK_6528_MONOMER, MetaCyc_GCZK_7656_MONOMER, Mnod_3077, Mnod_3980, Mnod_4781, Mnod_5240, Mnod_5443, Mnod_5917, Mnod_6744, Mnod_7471, Mnod_7579, Mnod_1126, Mnod_1268, Mnod_1886, MetaCyc_GCZK_1900_MONOMER, Mnod_0239, Mnod_1585, Mnod_2908, Mnod_6789, Mnod_7559, Mnod_8483, Mnod_1128, Mnod_1203, Mnod_4418, Mnod_4672, Mnod_6788, MetaCyc_GCZK_39_MONOMER

Subsystem: Lysine degradation